862517.3 (emmamglass/ProbioticsAndWomensHealth): Valine, leucine and isoleucine biosynthesis
Organism: Peptoniphilus duerdenii ATCC BAA-1640
4 reactions and 1 gene.
The model file names no subsystems; reactions are grouped by the subsystem or pathway that their identifiers have in BiGG, VMH, KEGG or MetaCyc, so a group may be only a fragment of its pathway.
Gene identifiers with a prefix, such as ful:C4N20_06360, appear to be sequence matches in KEGG and can belong to other species.

1. Dihydroxy-Acid Dehydratase (rxn27818_c), EC 4.2.1.9
   2,3-Dihydroxy-3-methylvalerate → 3MOP + H2O  (cytosol)
   Genes: ful:C4N20_06360

2. L-Isoleucine:NAD+ oxidoreductase(deaminating) (rxn01573_c), EC 1.4.1.9
   L-Isoleucine + H2O + NAD ⇌ 3MOP + NADH + NH3 + H+  (cytosol)

3. (R)-2,3-Dihydroxy-3-methylbutanoate hydro-lyase (rxn35527_c), EC 4.2.1.9
   (2R)-2,3-dihydroxy-3-methylbutanoate → 3-Methyl-2-oxobutanoate + H2O  (cytosol)
   Genes: ful:C4N20_06360

4. Pyruvate:2-Oxobutanoate Acetaldehydetransferase (Decarboxylating) (rxn08043_c), EC 2.2.1.6
   Pyruvate + H+ + 2-Oxobutyrate ⇌ 2-Aceto-2-hydroxybutanoate + CO2  (cytosol)